blankName (saracardoso/Metabolic_Models): Retinol metabolism
Organism: Homo sapiens
63 reactions and 99 genes.

reaction | equation | compartment | EC | gene rule | PMID
MAR06632 | NADP+ + retinol => H+ + NADPH + retinal | endoplasmic reticulum | 1.1.1.300 | RDH11 or DHRS9 or RDH8 or RDH10 or RDH12 or DHRS3 | -
MAR06647 | H2O + NAD+ + retinal => 2 H+ + NADH + retinoate | endoplasmic reticulum | 1.2.1.36 | ALDH1A2 or ALDH1A1 | -
MAR06658 | H+ + NADPH + O2 + retinoate => 18-hydroxy-all-trans-retinoate + H2O + NADP+ | endoplasmic reticulum | 1.14.14.1 | CYP3A43 or CYP2D6 or CYP3A5 or CYP2C18 or CYP2E1 or CYP2J2 or CYP19A1 or CYP1B1 or CYP2C9 or CYP2C8 or CYP1A1 or CYP1A2 or CYP4B1 or CYP2U1 or CYP3A4 or CYP3A7 or CYP2C19 or CYP2S1 or CYP4F11 or CYP4Z1 or CYP4F12 or CYP4X1 or CYP4F8 or CYP2B6 or CYP2F1 or CYP2A13 or CYP2A7 or CYP2A6 | 12091498, 10823918
MAR06701 | H+ + NADPH + O2 + retinoate => 4-hydroxy-all-trans-retinoate + H2O + NADP+ | endoplasmic reticulum | 1.14.-.- | CYP26A1 | -
MAR06703 | 4-hydroxy-all-trans-retinoate + H+ + NADPH + O2 => 4-oxo-all-trans-retinoate + 2 H2O + NADP+ | endoplasmic reticulum | 1.14.-.- | CYP26B1 | -
MAR08713 | retinoate + UDP-glucuronate => retinoyl-glucuronide + UDP | endoplasmic reticulum | 2.4.1.17 | UGT1A1 or UGT1A8 or UGT1A10 | -
MAR06649 | H+ + NADPH + O2 + retinal => 4-OH-retinal + H2O + NADP+ | endoplasmic reticulum | 1.14.14.1 | CYP1A2 | 9647871
MAR06650 | retinal => 9-cis-retinal | endoplasmic reticulum | - | RBP2 or RBP1 | 9647871
MAR06652 | 9-cis-retinal + H2O + NAD+ <=> 9-cis-retinoate + 2 H+ + NADH | endoplasmic reticulum | 1.2.1.36 | ALDH1A2 or ALDH1A1 | 11007799, 11279029, 10559215
MAR06660 | 9-cis-retinoate => retinoate | endoplasmic reticulum | - | - | 9647871 Closed in the default model.
MAR06665 | 9-cis-retinoate + NADPH + O2 => 4-oxo-9-cis-retinoate + H+ + H2O + NADP+ | endoplasmic reticulum | 1.14.-.- | CYP26B1 | 12091498, 10823918
MAR06669 | 4-oxo-9-cis-retinoate + UDP-glucuronate => 4-oxo-9-cis-retinoyl-beta-glucuronide + UDP | endoplasmic reticulum | 2.4.1.17 | UGT2B10 or UGT2A3 or UGT2B28 or UGT3A1 or UGT2B4 or UGT1A6 or UGT3A2 or UGT2B7 or UGT2A1 or UGT2B15 or UGT2B17 or UGT2B11 or UGT1A5 or UGT1A9 or UGT1A1 or UGT1A8 or UGT1A10 or UGT1A3 or UGT1A7 or UGT1A4 | 8295481
MAR06654 | 9-cis-retinal + H+ + NADPH + O2 => 4-OH-9-cis-retinal + H2O + NADP+ | endoplasmic reticulum | 1.14.14.1 | CYP1A2 | 9647871
MAR06656 | 4-OH-9-cis-retinal + H+ + NADPH + O2 => 4-oxo-9-cis-retinal + 2 H2O + NADP+ | endoplasmic reticulum | 1.14.14.1 | CYP1A2 | -
MAR06673 | 13-cis-retinal <=> retinal | endoplasmic reticulum | - | - | 9647871
MAR06633 | NAD+ + retinol => H+ + NADH + retinal | endoplasmic reticulum | 1.1.1.1, 1.1.1.105 | HSD17B6 or RDH5 or ADHFE1 or SDR16C5 or ADH6 or ADH1A or ADH7 or ADH1B or ADH5 or ADH4 or ADH1C | - Closed in the default model.
MAR06636 | H2O + retinyl-ester => H+ + retinol + fatty acid pool | cytosol | 3.1.1.1, 3.1.1.3 | PNPLA4 or LIPE or PNPLA3 or LIPG or AADAC or DAGLA or RBP4 or CES5A or DAGLB or LIPC or CEL or CES3 or CES2 or PNLIP or PNPLA2 or LIPF or PNLIPRP1 or CES1 or PNLIPRP3 or PNLIPRP2 | - Closed in the default model.
MAR06630 | NADP+ + retinol => H+ + NADPH + retinal | cytosol | 1.1.1.300 | RDH11 or DHRS9 or RDH8 or RDH10 or RDH12 or DHRS3 | - Closed in the default model.
MAR06646 | H2O + NAD+ + retinal => 2 H+ + NADH + retinoate | cytosol | 1.2.1.36 | ALDH1A2 or ALDH1A1 | - Closed in the default model.
MAR06657 | H+ + NADPH + O2 + retinoate => 18-hydroxy-all-trans-retinoate + H2O + NADP+ | cytosol | 1.14.14.1 | CYP3A43 or CYP2D6 or CYP3A5 or CYP2C18 or CYP2E1 or CYP2J2 or CYP19A1 or CYP1B1 or CYP2C9 or CYP2C8 or CYP1A1 or CYP1A2 or CYP4B1 or CYP2U1 or CYP3A4 or CYP3A7 or CYP2C19 or CYP2S1 or CYP4F11 or CYP4Z1 or CYP4F12 or CYP4X1 or CYP4F8 or CYP2B6 or CYP2F1 or CYP2A13 or CYP2A7 or CYP2A6 | 12091498, 10823918
MAR06700 | H+ + NADPH + O2 + retinoate => 4-hydroxy-all-trans-retinoate + H2O + NADP+ | cytosol | 1.14.-.- | CYP26A1 | -
MAR06702 | 4-hydroxy-all-trans-retinoate + H+ + NADPH + O2 => 4-oxo-all-trans-retinoate + 2 H2O + NADP+ | cytosol | 1.14.-.- | CYP26B1 | -
MAR08698 | 2 H+ + NADPH + retinoate <=> H2O + NADP+ + retinal | cytosol | - | - | -
MAR06648 | H+ + NADPH + O2 + retinal => 4-OH-retinal + H2O + NADP+ | cytosol | 1.14.14.1 | CYP1A2 | 9647871
MAR06651 | retinal => 11-cis-retinal | cytosol | - | RBP2 or RBP1 | -
MAR06638 | 11-cis-retinal + H+ + NADH => 11-cis-retinol + NAD+ | cytosol | 1.1.1.105 | HSD17B6 or RDH5 or RDH16 or RLBP1 or DHRS4 or SDR16C5 or DHRS4L2 or RBP3 | - Closed in the default model.
MAR08711 | 11-cis-retinol <=> retinol | cytosol | - | - | -
MAR06631 | NAD+ + retinol => H+ + NADH + retinal | cytosol | 1.1.1.1, 1.1.1.105 | HSD17B6 or RDH5 or ADHFE1 or SDR16C5 or ADH6 or ADH1A or ADH7 or ADH1B or ADH5 or ADH4 or ADH1C | - Closed in the default model.
MAR06690 | APE + H+ + H2O <=> PE-LD pool + retinal | cytosol | - | - | -
MAR06691 | A2PE-H2 + H2O <=> APE + H+ + retinal | cytosol | - | - | -
MAR06634 | NADPH + O2 + retinol => 4-oxoretinol + H+ + H2O + NADP+ | cytosol | 1.14.-.- | CYP26A1 | -
MAR06641 | H+ + NADPH + O2 + retinol => 4-hydroxyvitamin A1 + H2O + NADP+ | cytosol | 1.14.-.- | CYP26B1 | 9581846
MAR06643 | retinol => 9-cis-retinol | cytosol | - | RBP2 or RBP1 | -
MAR06645 | retinol => 13-cis-retinol | cytosol | - | RBP2 or RBP1 | - Closed in the default model.
MAR08709 | 11-cis-retinal + H+ + NADPH => 11-cis-retinol + NADP+ | cytosol | 1.1.1.105 | HSD17B6 or RDH5 or RDH16 or RLBP1 or DHRS4 or SDR16C5 or DHRS4L2 or RBP3 | - Closed in the default model.
MAR08700 | H+ + NADPH + O2 + retinoate => 4-hydroxyretinoic acid + H2O + NADP+ | cytosol | - | CYP2J2 or CYP2C9 or CYP2C8 | - Closed in the default model.
MAR06637 | H2O + retinyl-ester => 11-cis-retinol + H+ + fatty acid pool | cytosol | 3.1.1.64 | RPE65 | - Closed in the default model.
MAR06642 | H+ + NADPH + O2 + retinol => 4-hydroxyvitamin A1 + H2O + NADP+ | endoplasmic reticulum | 1.14.-.- | CYP26B1 | 9581846
MAR06644 | 9-cis-retinal + H+ + NADH => 9-cis-retinol + NAD+ | cytosol | 1.1.1.105 | HSD17B6 or RDH5 or RDH16 or RLBP1 or DHRS4 or SDR16C5 or DHRS4L2 or RBP3 | - Closed in the default model.
MAR06653 | 9-cis-retinal + H+ + NADPH + O2 => 4-OH-9-cis-retinal + H2O + NADP+ | cytosol | 1.14.14.1 | CYP1A2 | 9647871 Closed in the default model.
MAR06655 | 4-OH-9-cis-retinal + H+ + NADPH + O2 => 4-oxo-9-cis-retinal + 2 H2O + NADP+ | cytosol | 1.14.14.1 | CYP1A2 | -
MAR06659 | 9-cis-retinoate => retinoate | cytosol | - | - | 9647871 Closed in the default model.
MAR06664 | 9-cis-retinoate + NADPH + O2 => 4-oxo-9-cis-retinoate + H+ + H2O + NADP+ | cytosol | 1.14.-.- | CYP26B1 | 12091498, 10823918
MAR06668 | 4-oxo-9-cis-retinoate + UDP-glucuronate <=> 4-oxo-9-cis-retinoyl-beta-glucuronide + UDP | cytosol | 2.4.1.17 | UGT2B10 or UGT2A3 or UGT2B28 or UGT3A1 or UGT2B4 or UGT1A6 or UGT3A2 or UGT2B7 or UGT2A1 or UGT2B15 or UGT2B17 or UGT2B11 or UGT1A5 or UGT1A9 or UGT1A1 or UGT1A8 or UGT1A10 or UGT1A3 or UGT1A7 or UGT1A4 | 8295481
MAR06672 | 13-cis-retinal => retinal | cytosol | - | - | 9647871 Closed in the default model.
MAR06674 | 13-cis-retinal + H2O + NAD+ => 2 H+ + NADH + retinoate | endoplasmic reticulum | 1.2.1.36 | ALDH1A2 or ALDH1A1 | 10559215 Closed in the default model.
MAR06675 | 13-cis-retinal + H2O + NAD+ <=> 13-cis-retinoate + 2 H+ + NADH | cytosol | 1.2.1.36 | ALDH1A2 or ALDH1A1 | 10559215, 11007799
MAR06661 | 13-cis-retinoate => retinoate | cytosol | - | GSTM1 | 9647871 Closed in the default model.
MAR06679 | 13-cis-retinoate + UDP-glucuronate => 13-cis-retinoyl-glucuronide + UDP | cytosol | 2.4.1.17 | UGT2B10 or UGT2A3 or UGT2B28 or UGT3A1 or UGT2B4 or UGT1A6 or UGT3A2 or UGT2B7 or UGT2A1 or UGT2B15 or UGT2B17 or UGT2B11 or UGT1A5 or UGT1A9 or UGT1A1 or UGT1A8 or UGT1A10 or UGT1A3 or UGT1A7 or UGT1A4 | 10702251
MAR06687 | 13-cis-retinoate + H+ + NADPH + O2 => 5,8-epoxy-13-cis-retinoate + H2O + NADP+ | cytosol | 1.14.-.- | CYP26B1 | 11221542
MAR06676 | 13-cis-retinal + H2O + NAD+ => 13-cis-retinoate + 2 H+ + NADH | endoplasmic reticulum | 1.2.1.36 | ALDH1A2 or ALDH1A1 | 10559215, 11007799 Closed in the default model.
MAR06662 | 13-cis-retinoate => retinoate | endoplasmic reticulum | - | - | 9647871 Closed in the default model.
MAR06680 | 13-cis-retinoate + UDP-glucuronate => 13-cis-retinoyl-beta-D-glucuronide + UDP | endoplasmic reticulum | 2.4.1.17 | UGT2B10 or UGT2A3 or UGT2B28 or UGT3A1 or UGT2B4 or UGT1A6 or UGT3A2 or UGT2B7 or UGT2A1 or UGT2B15 or UGT2B17 or UGT2B11 or UGT1A5 or UGT1A9 or UGT1A1 or UGT1A8 or UGT1A10 or UGT1A3 or UGT1A7 or UGT1A4 | 10702251
MAR06682 | 13-cis-retinoate + H+ + NADPH + O2 => 4-oxo-13-cis-retinoate + H2O + NADP+ | endoplasmic reticulum | 1.14.-.- | CYP26B1 | 12091498, 10823918
MAR08717 | 13-cis-retinoate + UDP-glucuronate => 13-cis-retinoyl-glucuronide + UDP | endoplasmic reticulum | 2.4.1.17 | UGT1A1 or UGT1A8 or UGT1A10 | - Closed in the default model.
MAR06677 | 13-cis-retinal + H+ + NADPH + O2 => 4-OH-13-cis-retinal + H2O + NADP+ | cytosol | 1.14.-.- | CYP26A1 | 9647871
MAR06678 | 13-cis-retinal + H+ + NADPH + O2 => 4-OH-13-cis-retinal + H2O + NADP+ | endoplasmic reticulum | 1.14.-.- | CYP26A1 | 9647871
MAR06692 | A2PE-H2 + FAD <=> A2PE + FADH2 | cytosol | - | - | -
MAR06693 | A2PE + H2O <=> H+ + N-retinylidene-N-retinylethanolamine + phosphatidate-LD-PE pool | cytosol | - | - | -
MAR08697 | beta-carotene + O2 => 2 retinal | cytosol | 3.1.6.14 | BCO1 | -
MAR08699 | 13-cis-retinal + H2O + NADP+ => 13-cis-retinoate + 2 H+ + NADPH | cytosol | - | - | - Closed in the default model.
MAR08702 | 9-cis-retinal => retinal | cytosol | - | - | - Closed in the default model.
MAR08710 | 13-cis-retinal + H+ + NADH => 13-cis-retinol + NAD+ | cytosol | 1.1.1.315 | RDH5 | - Closed in the default model.

Genes: RDH11, DHRS9, RDH8, RDH10, RDH12, DHRS3, HSD17B6, RDH5, ADHFE1, SDR16C5, ADH6, ADH1A, ADH7, ADH1B, ADH5, ADH4, ADH1C, CYP26A1, PNPLA4, LIPE, PNPLA3, LIPG, AADAC, DAGLA, RBP4, CES5A, DAGLB, LIPC, CEL, CES3, CES2, PNLIP, PNPLA2, LIPF, PNLIPRP1, CES1, PNLIPRP3, PNLIPRP2, RPE65, RDH16, RLBP1, DHRS4, DHRS4L2, RBP3, CYP26B1, RBP2, RBP1, ALDH1A2, ALDH1A1, CYP1A2, CYP3A43, CYP2D6, CYP3A5, CYP2C18, CYP2E1, CYP2J2, CYP19A1, CYP1B1, CYP2C9, CYP2C8, CYP1A1, CYP4B1, CYP2U1, CYP3A4, CYP3A7, CYP2C19, CYP2S1, CYP4F11, CYP4Z1, CYP4F12, CYP4X1, CYP4F8, CYP2B6, CYP2F1, CYP2A13, CYP2A7, CYP2A6, GSTM1, UGT2B10, UGT2A3, UGT2B28, UGT3A1, UGT2B4, UGT1A6, UGT3A2, UGT2B7, UGT2A1, UGT2B15, UGT2B17, UGT2B11, UGT1A5, UGT1A9, UGT1A1, UGT1A8, UGT1A10, UGT1A3, UGT1A7, UGT1A4, BCO1